Reactions with no subsystem in Collinsella sp. An307 (part 1 of 2)
Subsystem of 1965630.0 (lanl/friendlyNets), a genome-scale metabolic model of Collinsella sp. An307. It holds 174 reactions and 167 genes.

- -> DNA replication in the cytosol. DNA replication, encoded by WP_087430075.1 or (WP_087430593.1 and WP_087430984.1 and WP_087431298.1 and WP_087430530.1 and WP_087431084.1 and WP_087430980.1 and WP_087431501.1 and WP_087431032.1 and WP_087431007.1 and WP_087431085.1 and WP_087430983.1 and WP_087431605.1 and WP_255375154.1 and WP_087430690.1).
- 0.00719528 Siroheme + 0.00719528 Calomide + 0.0251172 Phosphatidylglycerol dioctadecanoyl + 0.00309563 Stearoyllipoteichoic acid (n=24), linked, glucose substituted + 0.0251172 phosphatidylethanolamine dioctadecanoyl + 0.00719528 Putrescine + 0.0251172 Stearoylcardiolipin (B. subtilis) + 0.00719528 Spermidine + 0.00309563 tcam + 0.00719528 Ca2+ + 0.00719528 GSH + 0.00719528 Zn2+ + 0.00719528 Cl- + 0.00719528 2-Demethylmenaquinone 8 + 0.0116907 dGTP + 0.00719528 S-Adenosyl-L-methionine + 0.409331 Glycine + 0.176189 L-Phenylalanine + RNA transcription + Protein biosynthesis + 0.161028 L-Proline + 0.00719528 Mn2+ + 0.00719528 Tetrahydrofolate + 0.00719528 FAD + 0.0544956 L-Tryptophan + 0.0151845 TTP + 0.0424026 GTP + 0.00309563 glycerol teichoic acid (n=45), linked, unsubstituted + 0.11104 L-Tyrosine + 0.186842 L-Threonine + 0.00309563 Stearoyllipoteichoic acid (n=24), linked, unsubstituted + 0.267561 L-Alanine + 0.00719528 Sulfate + 0.0261242 CTP + 0.261005 L-Glutamine + 41.2914 ATP + 0.00719528 NADP + 0.056954 L-Cysteine + 0.00719528 Fe2+ + 0.00719528 BIOT + 0.193398 L-Arginine + 0.00719528 Heme + 0.34746 L-Leucine + 0.00719528 UDP-N-acetylglucosamine + 0.00719528 CoA + 0.00719528 ACP + 0.00309563 Stearoyllipoteichoic acid (n=24), linked, N-acetyl-D-glucosamine + 0.148326 L-Aspartate + 0.00719528 TPP + 0.00309563 glycerol teichoic acid (n=45), linked, D-ala substituted + 0.00719528 Mg + 0.00309563 Bactoprenyl diphosphate + 0.00719528 NAD + DNA replication + 0.261005 L-Glutamate + 0.00309563 Peptidoglycan polymer (n subunits) + 0.0151845 dATP + 0.00719528 FMN + 0.00719528 K+ + 0.216753 L-Serine + 0.00719528 Menaquinone 8 + 0.307716 L-Valine + 0.148326 L-Asparagine + 41.257 H+ + 0.00309563 Stearoyllipoteichoic acid (n=24), linked, D-alanine substituted + 0.0819482 L-Histidine + 0.113498 L-Methionine + 0.0116907 dCTP + 0.00719528 Riboflavin + 0.270429 L-Isoleucine + 0.0282247 UTP + 0.00719528 5-Methyltetrahydrofolate + 0.00719528 fe3 + 0.323695 L-Lysine + 0.00719528 10-Formyltetrahydrofolate + 0.00309563 glycerol teichoic acid (n=45), linked, glucose substituted + 0.00719528 Ubiquinone-8 + 0.00719528 Co2+ + 0.00719528 Cu2+ + 0.00719528 Pyridoxal phosphate -> 0.00719528 Cobinamide + 0.00719528 Dimethylbenzimidazole + Biomass + 41.2498 Phosphate + 0.00719528 apo-ACP + 41.257 ADP + 0.0123825 Peptidoglycan polymer (n-1 subunits) + 45.354 H2O + 0.184897 PPi in the cytosol. biomass, no gene assigned.
- Prenol-45n teichoic acid-glucose substituted + Peptidoglycan polymer (n-1 subunits) <-> glycerol teichoic acid (n=45), linked, glucose substituted + H+ + Undecaprenylphosphate in the cytosol. Teichoic acid (glucose substituted) export (EC 3.6.3.40), encoded by WP_087431018.1.
- Prenol-45n teichoic acid + Peptidoglycan polymer (n-1 subunits) <-> glycerol teichoic acid (n=45), linked, unsubstituted + H+ + Undecaprenylphosphate in the cytosol. Teichoic acid (unsubstituted) export (EC 3.6.3.40), encoded by WP_087431018.1.
- Prenol-45n teichoic acid-alanine substituted + Peptidoglycan polymer (n-1 subunits) <-> glycerol teichoic acid (n=45), linked, D-ala substituted + H+ + Undecaprenylphosphate in the cytosol. Teichoic acid (D-alanine substituted) export (EC 3.6.3.40), encoded by WP_087431018.1.
- Undecaprenyl-diphospho-N-acetylmuramoyl--N-acetylglucosamine-L-ala-D-glu-meso-2-6-diaminopimeloyl-D-ala-D-ala + Peptidoglycan polymer (n-1 subunits) <-> Bactoprenyl diphosphate + Peptidoglycan polymer (n subunits) in the cytosol. Peptidoglycan subunit synthesis, encoded by WP_087431522.1.
- gly-asp-L + H2O <-> Glycine + L-Aspartate in the cytosol. aminopeptidase (EC 3.4.13.18), encoded by WP_087431585.1 or WP_087430432.1 or WP_087430087.1.
- Gly-Phe + H2O <-> L-Phenylalanine + Glycine in the cytosol. Gly-Phe aminopeptidase (EC 3.4.11.2), encoded by WP_087431585.1 or WP_087430432.1 or WP_087430087.1.
- H2O + L-alanylglycine <-> L-Alanine + Glycine in the cytosol. aminopeptidase (EC 3.4.13.18), encoded by WP_087431585.1 or WP_087430432.1 or WP_087430087.1.
- Gly-Tyr + H2O <-> L-Tyrosine + Glycine in the cytosol. Gly-Try aminopeptidase (EC 3.4.11.2), encoded by WP_087431585.1 or WP_087430432.1 or WP_087430087.1.
- Gly-Gln + H2O <-> Glycine + L-Glutamine in the cytosol. aminopeptidase (EC 3.4.13.18), encoded by WP_087431585.1 or WP_087430432.1 or WP_087430087.1.
- Gly-Cys + H2O <-> Glycine + L-Cysteine in the cytosol. Gly-Cys aminopeptidase (EC 3.4.11.2), encoded by WP_087431585.1 or WP_087430432.1 or WP_087430087.1.
- gly-glu-L + H2O <-> L-Glutamate + Glycine in the cytosol. methionyl aminopeptidase, encoded by WP_087431585.1 or WP_087430432.1 or WP_087430087.1.
- 10-Formyltetrahydrofolate + ATP + L-Glutamate -> Phosphate + 10-Formyl-THF-L-glutamate + ADP + H+ in the cytosol. 10-Formyltetrahydrofolate:L-glutamate ligase (ADP-forming) (EC 6.3.2.12, 6.3.2.17), encoded by WP_087430024.1 and WP_087430024.1.
- H2O + ala-L-glu-L <-> L-Glutamate + L-Alanine in the cytosol. methionyl aminopeptidase, encoded by WP_087431585.1 or WP_087430432.1 or WP_087430087.1.
- H2O + ala-L-Thr-L <-> L-Threonine + L-Alanine in the cytosol. methionyl aminopeptidase, encoded by WP_087431585.1 or WP_087430432.1 or WP_087430087.1.
- Ala-Gln + H2O <-> L-Alanine + L-Glutamine in the cytosol. aminopeptidase (EC 3.4.13.18), encoded by WP_087431585.1 or WP_087430432.1 or WP_087430087.1.
- H2O + ala-L-asp-L <-> L-Alanine + L-Aspartate in the cytosol. aminopeptidase (EC 3.4.13.18), encoded by WP_087431585.1 or WP_087430432.1 or WP_087430087.1.
- Ala-His + H2O <-> L-Alanine + L-Histidine in the cytosol. aminopeptidase (EC 3.4.13.18), encoded by WP_087431585.1 or WP_087430432.1 or WP_087430087.1.
- met-L-ala-L + H2O + H+ <-> L-Alanine + L-Methionine in the cytosol. methionyl aminopeptidase, encoded by WP_087431585.1 or WP_087430432.1 or WP_087430087.1.
- H2O + Gly-Met <-> Glycine + L-Methionine in the cytosol. aminopeptidase (EC 3.4.13.18), encoded by WP_087431585.1 or WP_087430432.1 or WP_087430087.1.
- Gly-Leu + H2O <-> Glycine + L-Leucine in the cytosol. Gly-Leu aminopeptidase (EC 3.4.11.2), encoded by WP_087431585.1 or WP_087430432.1 or WP_087430087.1.
- H2O + gly-asn-L <-> Glycine + L-Asparagine in the cytosol. methionyl aminopeptidase, encoded by WP_087431585.1 or WP_087430432.1 or WP_087430087.1.
- Myristoyl-ACP + 1-tetradecanoyl-sn-glycerol 3-phosphate + H+ -> ACP + 1,2-ditetradecanoyl-sn-glycerol 3-phosphate in the cytosol. 1-tetradecanoyl-sn-glycerol 3-phosphate O-acyltransferase (n-C14:0) (EC 2.3.1.51), encoded by WP_087431148.1.
- hexadecenoate + ATP + ACP -> Hexadecenoyl-ACP + PPi + AMP + 2 H+ in the cytosol. acyl-[acyl-carrier-protein] synthetase  (n-C16:1) (EC 6.2.1.20), encoded by WP_087431607.1 or WP_087431319.1.
- ddca + ATP + ACP -> PPi + AMP + H+ + Dodecanoyl-ACP in the cytosol. laurate-[acyl-carrier-protein] ligase (EC 6.2.1.20), encoded by WP_087431607.1 or WP_087431319.1.
- Glycerol-3-phosphate + Dodecanoyl-ACP -> 1-dodecanoyl-sn-glycerol 3-phosphate + ACP in the cytosol. glycerol-3-phosphate acyltransferase (C12:0) (EC 2.3.1.15), encoded by WP_087431607.1 or WP_087431319.1.
- tetradecenoate + ATP + ACP -> PPi + AMP + 2 H+ + Tetradecenoyl-ACP in the cytosol. acyl-[acyl-carrier-protein] synthetase  (n-C14:1) (EC 6.2.1.20), encoded by WP_087431607.1 or WP_087431319.1.
- Tetradecenoyl-ACP + 2 H+ + Glycerol-3-phosphate -> 1-tetradec-7-enoyl-sn-glycerol 3-phosphate + ACP in the cytosol. glycerol-3-phosphate acyltransferase (C14:1) (EC 2.3.1.15), encoded by WP_087431607.1 or WP_087431319.1.
- CTP + 1,2-ditetradecanoyl-sn-glycerol 3-phosphate -> PPi + H+ + CDP-1,2-ditetradecanoylglycerol in the cytosol. CDP-diacylglycerol synthetase (n-C14:0) (EC 2.7.7.41), encoded by WP_087431093.1.
- CDP-1,2-ditetradecanoylglycerol + Glycerol-3-phosphate <-> Phosphatidylglycerophosphate ditetradecanoyl + CMP in the cytosol. Phosphatidylglycerol synthase (n-C14:0) (EC 2.7.8.5), encoded by WP_087431046.1.
- 12-methyl-3-hydroxy-tetra-decanoyl-ACP <-> 12-methyl-trans-tetra-dec-2-enoyl-ACP + H2O in the cytosol. 12-methyl-3-hydroxy-tetra-decanoyl-ACP hydro-lyase (EC 4.2.1.0), encoded by WP_087431329.1.
- LACT + H2O <-> Galactose + D-Glucose in the cytosol. Lactose galactohydrolase (EC 3.2.1.108, 3.2.1.23), encoded by WP_204230591.1 or WP_087430400.1 or WP_087430440.1.
- Maltose + Maltohexaose <-> Maltoheptaose + D-Glucose in the cytosol. Amylomaltase (maltohexaose) (EC 2.4.1.25), encoded by WP_087431506.1 or WP_087431248.1.
- 1,2-Diacyl-sn-glycerol ditetradec-7-enoyl + ATP -> 1,2-ditetradec-7-enoyl-sn-glycerol 3-phosphate + ADP in the cytosol. diacylglycerol kinase (n-C14:1) (EC 2.7.1.107), encoded by WP_087431040.1.
- CTP + 1,2-ditetradec-7-enoyl-sn-glycerol 3-phosphate -> CDP-1,2-ditetradec-7-enoylglycerol + PPi + H+ in the cytosol. CDP-diacylglycerol synthetase (n-C14:1) (EC 2.7.7.41), encoded by WP_087431093.1.
- Glycerol-3-phosphate + CDP-1,2-ditetradec-7-enoylglycerol <-> Phosphatidylglycerophosphate ditetradec-7-enoyl + CMP in the cytosol. Phosphatidylglycerol synthase (n-C14:1) (EC 2.7.8.5), encoded by WP_087431046.1.
- 1,2-Dianteisoheptadecanoyl-sn-glycerol + ATP <-> 1,2-dianteisoheptadecanoyl-sn-glycerol 3-phosphate + ADP in the cytosol. anteisoheptadecanoyl-Diacylglycerol kinase (EC 2.7.1.107), encoded by WP_087431040.1.
- CTP + 1,2-dianteisoheptadecanoyl-sn-glycerol 3-phosphate -> CDP-1,2-dianteisoheptadecanoylglycerol + PPi + H+ in the cytosol. anteisoheptadecanoyl-phosphatidate cytidylyltransferase (EC 2.7.7.41), encoded by WP_087431093.1.
- Glycerol-3-phosphate + CDP-1,2-dianteisoheptadecanoylglycerol <-> Dianteisoheptadecanoylphosphatidylglycerophosphate + CMP in the cytosol. anteisoheptadecanoyl-CDPdiacylglycerol:sn-glycerol-3-phosphate 3-phosphatidyltransferase (EC 2.7.8.5), encoded by WP_087431046.1.
- 7-methyl-3-hydroxy-octanoyl-ACP <-> 7-methyl-trans-oct-2-enoyl-ACP + H2O in the cytosol. 7-methyl-3-hydroxy-octanoyl-ACP hydro-lyase (EC 4.2.1.0), encoded by WP_087431329.1.
- TTP + NAD -> dTDP + NADP + H+ in the cytosol. NAD kinase (dTTP) (EC 2.7.1.23), encoded by WP_087430092.1.
- Palmitoyllipoteichoic acid (n=24), linked, unsubstituted + 24 UDP-N-acetylglucosamine <-> Palmitoyllipoteichoic acid (n=24), linked, N-acetyl-D-glucosamine + 24 UDP in the cytosol. palmitoyl-lipoteichoic acid synthesis (n=24), linked, N-acetylglucosamine substituted (EC 2.7.8.-), encoded by WP_087430280.1.
- gly-pro-L + H2O -> L-Proline + Glycine in the cytosol. methionyl aminopeptidase, encoded by WP_087431585.1 or WP_087430432.1 or WP_087430087.1.
- L-Lactate + Ubiquinone-8 -> Ubiquinol-8 + Pyruvate in the cytosol. lactate oxidation (EC 1.1.2.3), encoded by WP_087429893.1.
- UTP + Pyruvate -> UDP + Phosphoenolpyruvate + H+ in the cytosol. UTP:pyruvate 2-O-phosphotransferase (EC 2.7.1.40), encoded by WP_204230567.1 or WP_087430733.1.
- Reducedferredoxin + CO2 + Acetyl-CoA + H+ <-> Oxidizedferredoxin + CoA + Pyruvate in the cytosol. pyruvate ferredoxin oxidoreductase (EC 1.2.7.1), encoded by WP_087431156.1.
- Pyruvate + CTP -> Phosphoenolpyruvate + H+ + CDP in the cytosol. CTP:pyruvate 2-O-phosphotransferase (EC 2.7.1.40), encoded by WP_204230567.1 or WP_087430733.1.
- Indolepyruvate + CoA + Oxidizedferredoxin <-> S-2-(Indol-3-yl)acetyl-CoA + CO2 + Reducedferredoxin in the cytosol. 3-(indol-3-yl)pyruvate:ferredoxin oxidoreductase (decarboxylating,CoA-indole-acetylating) (EC 1.2.7.8), encoded by WP_087430420.1.
- 1,2-Diisopentadecanoyl-sn-glycerol + ATP <-> 1,2-diisopentadecanoyl-sn-glycerol 3-phosphate + ADP in the cytosol. isopentadecanoyl-Diacylglycerol kinase (EC 2.7.1.107), encoded by WP_087431040.1.
- CTP + 1,2-diisopentadecanoyl-sn-glycerol 3-phosphate -> PPi + H+ + CDP-1,2-diisopentadecanoylglycerol in the cytosol. isopentadecanoyl-phosphatidate cytidylyltransferase (EC 2.7.7.41), encoded by WP_087431093.1.
- Glycerol-3-phosphate + CDP-1,2-diisopentadecanoylglycerol <-> Diisopentadecanoylphosphatidylglycerophosphate + CMP in the cytosol. isopentadecanoyl-CDPdiacylglycerol:sn-glycerol-3-phosphate 3-phosphatidyltransferase (EC 2.7.8.5), encoded by WP_087431046.1.
- Anteisopentadecanoyllipoteichoic acid (n=24), linked, unsubstituted + 24 UDP-N-acetylglucosamine <-> Anteisopentadecanoyllipoteichoic acid (n=24), linked, N-acetyl-D-glucosamine + 24 UDP in the cytosol. anteisopentadecanoyl-lipoteichoic acid synthesis (n=24), linked, N-acetylglucosamine substituted (EC 2.7.8.-), encoded by WP_087430280.1.
- 1,2-Diacyl-sn-glycerol dioctadec-11-enoyl + ATP <-> 1,2-dioctadec-11-enoyl-sn-glycerol 3-phosphate + ADP in the cytosol. diacylglycerol kinase (n-C18:1) (EC 2.7.1.107), encoded by WP_087431040.1.
- CTP + 1,2-dioctadec-11-enoyl-sn-glycerol 3-phosphate -> PPi + H+ + CDP-1,2-dioctadec-11-enoylglycerol in the cytosol. CDP-diacylglycerol synthetase (n-C18:1) (EC 2.7.7.41), encoded by WP_087431093.1.
- CDP-1,2-dioctadec-11-enoylglycerol + Glycerol-3-phosphate <-> Phosphatidylglycerophosphate dioctadec-11-enoyl + CMP in the cytosol. Phosphatidylglycerol synthase (n-C18:1) (EC 2.7.8.5), encoded by WP_087431046.1.
- 1,2-Diacyl-sn-glycerol dihexadecanoyl + ATP -> 1,2-dihexadecanoyl-sn-glycerol 3-phosphate + ADP in the cytosol. diacylglycerol kinase (n-C16:0) (EC 2.7.1.107), encoded by WP_087431040.1.
- CTP + 1,2-dihexadecanoyl-sn-glycerol 3-phosphate -> PPi + H+ + CDP-1,2-dihexadecanoylglycerol in the cytosol. CDP-diacylglycerol synthetase (n-C16:0) (EC 2.7.7.41), encoded by WP_087431093.1.
- CDP-1,2-dihexadecanoylglycerol + Glycerol-3-phosphate <-> Phosphatidylglycerophosphate dihexadecanoyl + CMP in the cytosol. Phosphatidylglycerol synthase (n-C16:0) (EC 2.7.8.5), encoded by WP_087431046.1.
- Undecaprenyl-diphospho-N-acetylmuramoyl-(N-acetylglucosamine)-L-alanyl-D-glutamyl-L-lysyl-D-alanyl-D-alanine + ATP + NH3 -> Undecaprenyl-diphospho-N-acetylmuramoyl-(N-acetylglucosamine)-L-alanyl-D-glutaminyl-L-lysyl-D-alanyl-D-alanine + ADP + Phosphate + H+ in the cytosol. Undecaprenyl-diphospho-N-acetylmuramoyl-(N-acetylglucosamine)- (EC 6.3.1.2), encoded by WP_087431214.1.
- dATP + H+ + GMP <-> dADP + GDP in the cytosol. guanylate kinase (GMP:dATP), encoded by WP_087431027.1.
- 6-methyl-3-hydroxy-octanoyl-ACP <-> 6-methyl-trans-oct-2-enoyl-ACP + H2O in the cytosol. 6-methyl-3-hydroxy-octanoyl-ACP hydro-lyase (EC 4.2.1.0), encoded by WP_087431329.1.
- -> RNA transcription in the cytosol. RNA transcription, encoded by (WP_087430873.1 or WP_204230602.1) and WP_087431606.1 and WP_087430076.1 and WP_087431588.1 and (WP_087430873.1 or WP_204230602.1) and WP_087430070.1.
- two linked disacharide pentapeptide and tetrapeptide murein units (uncrosslinked, middle of chain) + H2O <-> D-Alanine + two linked disacharide tetrapeptide murein units (uncrosslinked, middle of chain) in the cytosol. murein D,D-carboxypeptidase (murein5p4p) (periplasm) (EC 3.4.16.4), encoded by WP_087430817.1.
- 24 D-Alanine + Myristoyllipoteichoic acid (n=24), linked, unsubstituted + 24 ATP -> Myristoyllipoteichoic acid (n=24), linked, D-alanine substituted + 24 PPi + 24 AMP + 50 H+ in the cytosol. myristoyl-lipoteichoic acid synthesis (n=24), unlinked, D-alanine substituted, encoded by WP_087429824.1.
- Isopentadecanoyllipoteichoic acid (n=24), linked, unsubstituted + 24 ATP + 24 D-Alanine -> Isopentadecanoyllipoteichoic acid (n=24), linked, D-alanine substituted + 24 PPi + 24 AMP + 48 H+ in the cytosol. isopentadecanoyl-lipoteichoic acid synthesis (n=24), unlinked, D-alanine substituted, encoded by WP_087429824.1.
- Isotetradecanoyllipoteichoic acid (n=24), linked, unsubstituted + 24 ATP + 24 D-Alanine -> Isotetradecanoyllipoteichoic acid (n=24), linked, D-alanine substituted + 24 PPi + 24 AMP + 48 H+ in the cytosol. isotetradecanoyl-lipoteichoic acid synthesis (n=24), unlinked, D-alanine substituted, encoded by WP_087429824.1.
- 24 ATP + 24 D-Alanine + Palmitoyllipoteichoic acid (n=24), linked, unsubstituted -> Palmitoyllipoteichoic acid (n=24), linked, D-alanine substituted + 24 PPi + 24 AMP + 48 H+ in the cytosol. palmitoyl-lipoteichoic acid synthesis (n=24), unlinked, D-alanine substituted, encoded by WP_087429824.1.
- Isohexadecanoyllipoteichoic acid (n=24), linked, unsubstituted + 24 ATP + 24 D-Alanine -> Isohexadecanoyllipoteichoic acid (n=24), linked, D-alanine substituted + 24 PPi + 24 AMP + 48 H+ in the cytosol. isohexadecanoyl-lipoteichoic acid synthesis (n=24), unlinked, D-alanine substituted, encoded by WP_087429824.1.
- 24 ATP + 24 D-Alanine + Anteisopentadecanoyllipoteichoic acid (n=24), linked, unsubstituted -> Anteisopentadecanoyllipoteichoic acid (n=24), linked, D-alanine substituted + 24 PPi + 24 AMP + 47 H+ in the cytosol. anteisopentadecanoyl-lipoteichoic acid synthesis (n=24), unlinked, D-alanine substituted, encoded by WP_087429824.1.
- 45 ATP + 45 D-Alanine + Prenol-45n teichoic acid -> Prenol-45n teichoic acid-alanine substituted + 45 PPi + 45 AMP + 90 H+ in the cytosol. D-alanine-poly(phosphoribitol) ligase (EC 6.1.1.13), encoded by WP_087429822.1 and WP_087429824.1 and WP_087430102.1.
- Isoheptadecanoyllipoteichoic acid (n=24), linked, unsubstituted + 24 ATP + 24 D-Alanine -> Isoheptadecanoyllipoteichoic acid (n=24), linked, D-alanine substituted + 24 PPi + 24 AMP + 48 H+ in the cytosol. isoheptadecanoyl-lipoteichoic acid synthesis (n=24), unlinked, D-alanine substituted, encoded by WP_087429824.1.
- two disacharide linked murein units, pentapeptide crosslinked tetrapeptide (A2pm->D-ala) (middle of chain) + H2O <-> D-Alanine + two disacharide linked murein units, tetrapeptide corsslinked tetrapeptide (A2pm->D-ala) (middle of chain) in the cytosol. murein D,D-carboxypeptidase (murein5px4p) (periplasm) (EC 3.4.16.4), encoded by WP_087430817.1.
- Anteisoheptadecanoyllipoteichoic acid (n=24), linked, unsubstituted + 24 ATP + 24 D-Alanine -> Anteisoheptadecanoyllipoteichoic acid (n=24), linked, D-alanine substituted + 24 PPi + 24 AMP + 48 H+ in the cytosol. anteisoheptadecanoyl-lipoteichoic acid synthesis (n=24), unlinked, D-alanine substituted, encoded by WP_087429824.1.
- 24 ATP + 24 D-Alanine + Stearoyllipoteichoic acid (n=24), linked, unsubstituted -> Stearoyllipoteichoic acid (n=24), linked, D-alanine substituted + 24 PPi + 24 AMP + 48 H+ in the cytosol. stearoyl-lipoteichoic acid synthesis (n=24), unlinked, D-alanine substituted, encoded by WP_087429824.1.
- two disacharide linked murein units, tetrapeptide corsslinked tetrapeptide (A2pm->D-ala) (middle of chain) + H2O <-> two linked disacharide tetrapeptide murein units (uncrosslinked, middle of chain) in the cytosol. murein D,D-endopeptidase (murein4px4p) (periplasm), encoded by WP_087430817.1.
- (R)-3-hydroxy-cis-vacc-11-enoyl-[acyl-carrier protein] <-> trans-3-cis-11-vacceoyl-[acyl-carrier protein] + H2O in the cytosol. 3-hydroxyacyl-[acyl-carrier-protein] dehydratase (n-C18:1) (EC 4.2.1.61), encoded by WP_087431329.1.
- Aminoacetaldehyde + H2O + NAD -> NADH + Glycine + 2 H+ in the cytosol. aldehyde dehydrogenase (aminoacetaldehyde, NAD), encoded by WP_087429997.1.
- Acetyl-CoA + Maltose -> Acetyl-maltose + CoA in the cytosol. Acetyl-CoA:maltose O-acetyltransferase (EC 2.3.1.79), encoded by WP_087430638.1 or WP_239286617.1.
- Ala-Leu + H2O -> L-Alanine + L-Leucine in the cytosol. aminopeptidase (EC 3.4.13.18), encoded by WP_087431585.1 or WP_087430432.1 or WP_087430087.1.
- -> Protein biosynthesis in the cytosol. Protein biosynthesis, encoded by WP_239286696.1 or WP_087205236.1 or (WP_087430453.1 and WP_087430810.1 and WP_087430749.1 and WP_087431105.1 and WP_087204217.1 and WP_087430824.1 and WP_087429789.1 and WP_087431568.1 and WP_087203712.1 and WP_087431581.1 and WP_087431580.1 and WP_087431098.1 and WP_087205372.1 and WP_087430538.1 and WP_087430060.1 and WP_087431587.1 and WP_087431256.1 and WP_087430457.1 and WP_087431570.1 and WP_087203824.1 and WP_087430537.1 and WP_006720289.1 and WP_087431563.1 and WP_087431275.1 and WP_087431255.1 and WP_087431566.1 and WP_239286620.1 and WP_204230663.1 and WP_087430293.1 and WP_087431572.1 and WP_087431247.1 and WP_019127408.1 and WP_087431299.1 and WP_087430279.1 and WP_087205195.1 and WP_087431246.1 and WP_087431577.1 and WP_087431014.1 and WP_087431582.1 and WP_087203723.1 and WP_087431567.1 and WP_087430068.1 and WP_087205239.1 and WP_239286630.1 and WP_087431569.1 and WP_087431503.1 and WP_087431033.1 and WP_087431571.1 and WP_087431111.1 and WP_087430834.1 and WP_087431579.1 and WP_087431106.1 and WP_087429781.1 and WP_087431578.1 and WP_087204219.1 and WP_006363204.1 and WP_087431561.1 and WP_087430731.1 and WP_087430094.1 and WP_087205376.1 and WP_087431589.1 and WP_087205385.1 and WP_087431490.1 and WP_087431535.1 and WP_087203834.1 and WP_087205201.1 and WP_087430730.1 and WP_087205384.1 and WP_087205193.1 and WP_087430664.1 and WP_087205190.1 and WP_087431115.1 and WP_087431573.1) or WP_087429790.1.